KBase model GCF_001021025.1: beta-Alanine metabolism
Organism: Corynebacterium epidermidicanis
5 reactions and 9 genes.
The model file names no subsystems; reactions are grouped by the subsystem or pathway that their identifiers have in BiGG, VMH, KEGG or MetaCyc, so a group may be only a fragment of its pathway.

- NAD + CoA + 3-Oxopropanoate ⇌ NADH + CO2 + Acetyl-CoA in the cytosol. 3-Oxopropanoate:NAD+ oxidoreductase (decarboxylating, CoA-acetylating) (EC 1.2.1.18, 1.2.1.27), encoded by CEPID_RS01960.
- 3-Hydroxypropanoyl-CoA ⇌ H2O + Acrylyl-CoA in the cytosol. 3-Hydroxypropionyl-CoA hydro-lyase (EC 4.2.1.116, 4.2.1.17), encoded by CEPID_RS11080 and CEPID_RS11855 and CEPID_RS11845 and CEPID_RS03575.
- L-Alanine + 3-Oxopropanoate → Pyruvate + beta-Alanine in the cytosol. L-Alanine:3-oxopropanoate aminotransferase (EC 2.6.1.18), no gene assigned.
- NADH + 2 H+ + beta-Alanine ⇌ H2O + NAD + 3-Aminopropanal in the cytosol. 3-aminopropanal:NAD+ oxidoreductase (EC 1.2.1.-, 1.2.1.19, 1.2.1.3), encoded by CEPID_RS01445 and CEPID_RS12060 and CEPID_RS08900.
- ATP + beta-Alanine + Pantoate → PPi + AMP + 2 H+ + PAN in the cytosol. (R)-Pantoate:beta-alanine ligase (AMP-forming) (EC 6.3.2.1), encoded by CEPID_RS02645.